GCA_000024265.1 (dienerlab/2026_strain_course): L-lysine biosynthesis VI
Organism: an organism or community that the file does not name
6 reactions and 6 genes.

reaction | equation | compartment | EC | gene rule | PMID
meso-2,6-diaminoheptanedioate carboxy-lyase (L-lysine-forming) | H+ + meso-2,6-Diaminopimelate => CO2 + L-Lysine | cytosol | 4.1.1.20 | CP001726_1_282 | -
ATP:L-aspartate 4-phosphotransferase | ATP + L-Aspartate <=> ADP + 4-Phospho-L-aspartate | cytosol | 2.7.2.4 | CP001726_1_2699 | -
L-Aspartate-4-semialdehyde:NADP+ oxidoreductase (phosphorylating) | Phosphate + NADP + L-Aspartate4-semialdehyde <=> H+ + NADPH + 4-Phospho-L-aspartate | cytosol | 1.2.1.11 | CP001726_1_2698 | -
L-Aspartate-4-semialdehyde hydro-lyase (adding pyruvate and cyclizing) | Pyruvate + L-Aspartate4-semialdehyde => H2O + H+ + (2S,4S)-4-Hydroxy-2,3,4,5-tetrahydrodipicolinate | cytosol | 4.3.3.7 | CP001726_1_1624 | -
2,3,4,5-Tetrahydrodipicolinate:NAD+ oxidoreductase | H+ + NADH + (2S,4S)-4-Hydroxy-2,3,4,5-tetrahydrodipicolinate => H2O + NAD + tetrahydrodipicolinate | cytosol | 1.17.1.8 | CP001726_1_1625 or CP001726_1_457 | -
2,3,4,5-Tetrahydrodipicolinate:NADP+ oxidoreductase | H+ + NADPH + (2S,4S)-4-Hydroxy-2,3,4,5-tetrahydrodipicolinate => H2O + NADP + tetrahydrodipicolinate | cytosol | 1.17.1.8 | CP001726_1_1625 or CP001726_1_457 | -

Genes: CP001726_1_282, CP001726_1_2699, CP001726_1_2698, CP001726_1_1624, CP001726_1_1625, CP001726_1_457